. (ModelSEED/MicrobiomeNotebooks): Peptidoglycan biosynthesis
Organism: an organism or community that the file does not name
7 reactions and 6 genes.
The model file names no subsystems; reactions are grouped by the subsystem or pathway that their identifiers have in BiGG, VMH, KEGG or MetaCyc, so a group may be only a fragment of its pathway.

reaction | equation | compartment | EC | gene rule | PMID
UDP-N-acetylmuramoyl-L-alanyl-D-glutamyl-L-lysine:alanyl-D-alanine | ATP + Ala-Ala + UDP-N-acetylmuramoyl-L-alanyl-gamma-D-glutamyl-L-lysine -> ADP + Phosphate + H+ + UDPMurAc(oyl-L-Ala-D-gamma-Glu-L-Lys-D-Ala-D-Ala) | cytosol | 6.3.2.10 | MHBJAE_05390 or MHBJAE_07375 | -
UDPMurAc(oyl-L-Ala-D-gamma-Glu-L-Lys-D-Ala-D-Ala):undecaprenyl-phosphate phospho-N-acetylmuramoyl-pentapeptide-transferase | Undecaprenylphosphate + UDPMurAc(oyl-L-Ala-D-gamma-Glu-L-Lys-D-Ala-D-Ala) <-> UMP + MurAc(oyl-L-Ala-D-gamma-Glu-L-Lys-D-Ala-D-Ala)-diphospho- undecaprenol | cytosol | 2.7.8.13 | MHBJAE_04745 | -
UDP-N-acetylmuramoyl-L-alanyl-gamma-D-glutamyl-meso-2,6-diaminopimeloyl-D-alanyl-D-alanine:undecaprenyl-phosphate phospho-N-acetylmuramoyl-pentapeptide-transferase | Undecaprenylphosphate + UDP-N-acetylmuramoyl-L-alanyl-D-glutamyl-6-carboxy-L-lysyl-D-alanyl- D-alanine <-> UMP + Undecaprenyl-diphospho-N-acetylmuramoyl-L-alanyl-D-glutamyl-meso-2-6-diaminopimeloyl-D-alanyl-D-alanine | cytosol | 2.7.8.13 | MHBJAE_04745 | -
UDP-N-acetyl-D-glucosamine:undecaprenyl-diphospho-N-acetylmuramoyl-L-alanyl-gamma-D-glutamyl-meso-2,6-diaminopimeloyl-D-alanyl-D-alanine 4-beta-N-acetylglucosaminlytransferase | UDP-N-acetylglucosamine + Undecaprenyl-diphospho-N-acetylmuramoyl-L-alanyl-D-glutamyl-meso-2-6-diaminopimeloyl-D-alanyl-D-alanine <-> UDP + Undecaprenyl-diphospho-N-acetylmuramoyl--N-acetylglucosamine-L-ala-D-glu-meso-2-6-diaminopimeloyl-D-ala-D-ala | cytosol | 2.4.1.227 | MHBJAE_04730 | -
UDP-N-acetyl-D-glucosamine:N-acetyl-alpha-D-muramyl(oyl-L-Ala-gamma-D-Glu-L-Lys-D-Ala-D-Ala)-diphosphoundecaprenol 4-beta-N-acetylglucosaminlytransferase | UDP-N-acetylglucosamine + MurAc(oyl-L-Ala-D-gamma-Glu-L-Lys-D-Ala-D-Ala)-diphospho- undecaprenol <-> UDP + Undecaprenyl-diphospho-N-acetylmuramoyl-(N-acetylglucosamine)-L-alanyl-gamma-D-glutamyl-L-lysyl-D-alanyl-D-alanine | cytosol | 2.4.1.227 | MHBJAE_04730 | -
Undecaprenyl-diphospho-N-acetylmuramoyl-(N-acetylglucosamine)-L-alanyl-gamma-D-glutamyl-L-lysyl-D-alanyl-D-alanine:ammonia ligase (ADP-forming) | ATP + NH3 + Undecaprenyl-diphospho-N-acetylmuramoyl-(N-acetylglucosamine)-L-alanyl-gamma-D-glutamyl-L-lysyl-D-alanyl-D-alanine -> ADP + Phosphate + H+ + Undecaprenyl-diphospho-N-acetylmuramoyl-(N-acetylglucosamine)-L-alanyl-D-isoglutaminyl-L-lysyl-D-alanyl-D-alanine | cytosol | 6.3.5.- | MHBJAE_14835 | -
Undecaprenyl-diphosphate phosphohydrolase | H2O + Bactoprenyl diphosphate -> Phosphate + 2 H+ + Undecaprenylphosphate | cytosol | 3.6.1.27 | MHBJAE_03830 | -